Ubiquinone and other terpenoid-quinone biosynthesis in Staphylococcus saprophyticus
Subsystem of 29385.324 (emmamglass/PATHGENN), a genome-scale metabolic model of Staphylococcus saprophyticus. It holds 22 reactions and 27 genes.
The model file names no subsystems; reactions are grouped by the subsystem or pathway that their identifiers have in BiGG, VMH, KEGG or MetaCyc, so a group may be only a fragment of its pathway.
Gene identifiers with a prefix, such as span:AWL63_07680, appear to be sequence matches in KEGG and can belong to other species.

1. R05614, EC 2.1.1.64
   2-Octaprenyl-3-methyl-5-hydroxy-6-methoxy-1,4-benzoquinone + S-Adenosyl-L-methionine <=> Ubiquinone-8 + S-Adenosyl-homocysteine + 3 H+  (cytosol)
   Genes: span:AWL63_07680 or gma:AciX8_2211 or aes:C2U30_01090

2. S-Adenosyl-L-Methionine:3-(All-Trans-Octaprenyl)Benzene-1,2-Diol 2-O-Methyltransferase, EC 2.1.1.222
   2-Octaprenyl-6-hydroxyphenol + S-Adenosyl-L-methionine <=> 2-Octaprenyl-6-methoxyphenol + S-Adenosyl-homocysteine + H+  (cytosol)
   Genes: span:AWL63_07680 or gma:AciX8_2211 or aes:C2U30_01090

3. S-Adenosyl-L-Methionine:3-Polyprenylcatechol 1-O-Methyltransferase;, EC 2.1.1.-, 2.1.1.222
   3-Polyprenylcatechol + S-Adenosyl-L-methionine <=> 2-Polyprenyl-6-methoxyphenol + S-Adenosyl-homocysteine + H+  (cytosol)
   Genes: span:AWL63_07680 or gma:AciX8_2211 or aes:C2U30_01090

4. R08781, EC 2.1.1.114, 2.1.1.64
   2-Polyprenyl-3-methyl-5-hydroxy-6-methoxy-1,4-benzoquinone + S-Adenosyl-L-methionine <=> S-Adenosyl-homocysteine + Q  (cytosol)
   Genes: span:AWL63_07680 or gma:AciX8_2211 or aes:C2U30_01090

5. R08774, EC 2.1.1.201
   2-Polyprenyl-6-methoxy-1,4-benzoquinone + S-Adenosyl-L-methionine <=> 2-Polyprenyl-3-methyl-6-methoxy-1,4-benzoquinone + S-Adenosyl-homocysteine + H+  (cytosol)
   Genes: mara:D0851_03065 or ssp:SSP1275 or eft:M395_10790 or saue:RSAU_000047

6. S-Adenosyl-L-Methione:Demethylmenaquinone Methyltransferase, EC 2.1.1.163
   S-Adenosyl-L-methionine + 2dmmq7 <=> S-Adenosyl-homocysteine + H+ + mql7  (cytosol)
   Genes: mara:D0851_03065 or ssp:SSP1275 or eft:M395_10790 or saue:RSAU_000047

7. S-adenosyl-L-methione:demethylmenaquinol methyltransferase, EC 2.1.1.163
   Demethylmenaquinol + S-Adenosyl-L-methionine <=> S-Adenosyl-homocysteine + H+ + Menaquinol  (cytosol)
   Genes: mara:D0851_03065 or ssp:SSP1275 or eft:M395_10790 or saue:RSAU_000047

8. Nadh:Menaquinone Oxidoreductase, EC 1.6.5.2
   NADH + H+ + mql7 <=> NAD + Menaquinol  (cytosol)
   Genes: bcz:BCE33L3128 or bbd:Belba_1037 or pdh:B9T62_06150 or swa:A284_10550

9. rxn03397_c, EC 2.1.1.201
   2-Octaprenyl-6-methoxy-1,4-benzoquinone + S-Adenosyl-L-methionine => 2-Octaprenyl-3-methyl-6-methoxy-1,4-benzoquinone + S-Adenosyl-homocysteine + H+  (cytosol)
   Genes: mara:D0851_03065 or ssp:SSP1275 or eft:M395_10790 or saue:RSAU_000047

10. 4-Hydroxybenzoyl-CoA hydrolase, EC 3.1.2.23
   4-Hydroxybenzoyl-CoA + H2O => 4-Hydroxybenzoate + CoA + H+  (cytosol)
   Genes: csa:Csal_1849

11. Tyrosine Transaminase, EC 2.6.1.1, 2.6.1.5, 2.6.1.57
   L-Tyrosine + 2-Oxoglutarate <=> p-hydroxyphenylpyruvate + L-Glutamate  (cytosol)
   Genes: ssp:SSP0428 or tphg:FUT81_09625 or ssp:SSP1995 or mdv:C5Q96_00430

12. Menf, EC 5.4.4.2, 5.4.99.6
   Chorismate <=> Isochorismate  (cytosol)
   Genes: ssp:SSP1749

13. Sephchc Synthase, EC 2.2.1.9
   Isochorismate + 2-Oxoglutarate + H+ => CO2 + 2-Succinyl-5-enolpyruvyl-6-hydroxy-3-cyclohexene-1-carboxylate  (cytosol)
   Genes: ssp:SSP1748

14. 5-Enolpyruvoyl-6-Hydroxy-2-Succinylcyclohex-3-Ene-1-Carboxylate Pyruvate-Lyase [(1R,6R)-6-Hydroxy-2-Succinylcyclohexa-2,4-Diene-1-Carboxylate-Forming], EC 4.2.99.20
   2-Succinyl-5-enolpyruvyl-6-hydroxy-3-cyclohexene-1-carboxylate => SHCHC + Pyruvate  (cytosol)
   Genes: ssp:SSP1747

15. (1R,6R)-6-hydroxy-2-succinylcyclohexa-2,4-diene-1-carboxylate hydrolyase (2-succinylbenzoate-forming), EC 4.2.1.113
   SHCHC => H2O + Succinylbenzoate  (cytosol)
   Genes: ssp:SSP0971

16. O-Succinylbenzoate:CoA ligase (AMP-forming), EC 6.2.1.26
   Succinylbenzoate + ATP + CoA => Succinylbenzoyl-CoA + PPi + AMP + H+  (cytosol)
   Genes: ssp:SSP0970

17. Naphthoate Synthase, EC 4.1.3.36
   Succinylbenzoyl-CoA + H+ <=> 1,4-Dihydroxy-2-naphthoyl-CoA + H2O  (cytosol)
   Genes: ssp:SSP1746

18. 1,4-dihydroxy-2-naphthoyl-CoA hydrolase, EC 3.1.2.28
   H2O + 1,4-Dihydroxy-2-naphthoyl-CoA => CoA + H+ + 1-4-Dihydroxy-2-naphthoate  (cytosol)
   Genes: ssp:SSP1831 or stan:STA3757_24580

19. rxn04673, EC 2.5.1.-
   1-4-Dihydroxy-2-naphthoate + Phytyl diphosphate => Demethylphylloquinone + CO2 + PPi + 2 H+  (cytosol)
   Genes: ssp:SSP1750

20. rxn04674, EC 2.1.1.163
   S-Adenosyl-L-methionine + Demethylphylloquinone => Vitamin K1 + S-Adenosyl-homocysteine + H+  (cytosol)
   Genes: mara:D0851_03065 or ssp:SSP1275 or eft:M395_10790 or saue:RSAU_000047

21. R07501, EC 2.1.1.-, 2.1.1.295
   2-Methyl-6-phytylquinol + S-Adenosyl-L-methionine => 2,3-Dimethyl-5-phytylquinol + S-Adenosyl-homocysteine + H+  (cytosol)
   Genes: scar:DWB96_02690

22. R08588, EC 1.21.-.-
   Dehypoxanthine futalosine => Cyclic de-hypoxanthine futalosine + 2 H+  (cytosol)
   Genes: tts:Ththe16_1102